One subsystem of Path2Models BMID000000142317, a genome-scale metabolic model of Corynebacterium urealyticum DSM 7111: 3 reactions and 4 genes.
The model assigns no subsystems; reactions are grouped by the KEGG pathway of their KEGG reaction, so a group may be only a fragment of its pathway. Arrows are two-way because the pipeline did not curate directions.

1. 5,10-Methylenetetrahydrofolate:glycine hydroxymethyltransferase, EC 2.1.2.1
   (6R)-5,10-methylenetetrahydrofolate + H2O + glycine <-> L-serine + (6S)-5,6,7,8-tetrahydrofolate  (intracellular)
   Genes: CU7111_0596 or CU7111_1731

2. L-Asparagine amidohydrolase, EC 3.5.1.1, 3.5.1.38, 3.5.5.4
   NH4(+) + L-aspartate(1-) <-> L-asparagine zwitterion + H2O  (intracellular)
   Genes: CU7111_0069 or CU7111_1222

3. L-aspartate:ammonia ligase (AMP-forming), EC 6.3.1.1, 6.3.5.4
   H(+) + diphosphate(3-) + AMP + L-asparagine zwitterion <-> NH4(+) + ATP + L-aspartate(1-)  (intracellular)
   Genes: CU7111_0069 or CU7111_1222

Subsystem: Cyanoamino acid metabolism